A KEGG organism pathway
Organism: Corynebacterium massiliense (Prokaryotes > Bacteria > Actinomycetota > Corynebacterium)
Projected from a reference pathway through KEGG orthologs, so not all of it need apply to this organism.

Reaction sequence 1
Step 1: alpha-D-Glucose => alpha-D-Glucose 6-phosphate. ATP + alpha-D-Glucose <=> ADP + alpha-D-Glucose 6-phosphate (R01786, EC 2.7.1.2). Catalysed by glucokinase: glkA (CMASS_07160). Alternatively: Polyphosphate + alpha-D-Glucose <=> Polyphosphate + alpha-D-Glucose 6-phosphate (R02189, EC 2.7.1.63). Catalysed by polyphosphate glucokinase: ppgK (CMASS_06080).
Step 2: alpha-D-Glucose 6-phosphate <=> D-Fructose 6-phosphate (R13199, EC 5.3.1.9). Catalysed by glucose-6-phosphate isomerase: pgi (CMASS_03210).
Step 3: D-Fructose 6-phosphate => D-Fructose 1,6-bisphosphate. ATP + D-Fructose 6-phosphate <=> ADP + D-Fructose 1,6-bisphosphate (R00756, EC 2.7.1.11). Catalysed by ATP-dependent phosphofructokinase / diphosphate-dependent phosphofructokinase: pfkA (CMASS_04595).
Step 4: D-Fructose 1,6-bisphosphate <=> Glycerone phosphate + D-Glyceraldehyde 3-phosphate (R01068, EC 4.1.2.13). Catalysed by fructose-bisphosphate aldolase, class II: fba (CMASS_09365).
Step 5: Glycerone phosphate <=> D-Glyceraldehyde 3-phosphate. D-Glyceraldehyde 3-phosphate <=> Glycerone phosphate (R01015, EC 5.3.1.1). Catalysed by triosephosphate isomerase (TIM): tpiA (CMASS_05615).
Step 6: D-Glyceraldehyde 3-phosphate <=> 3-Phospho-D-glyceroyl phosphate. D-Glyceraldehyde 3-phosphate + Orthophosphate + NAD+ <=> 3-Phospho-D-glyceroyl phosphate + NADH + H+ (R01061, EC 1.2.1.12). Catalysed by glyceraldehyde 3-phosphate dehydrogenase (phosphorylating): gap1 (CMASS_03570), gap2 (CMASS_05625).
Step 7: 3-Phospho-D-glyceroyl phosphate <=> 3-Phospho-D-glycerate. ATP + 3-Phospho-D-glycerate <=> ADP + 3-Phospho-D-glyceroyl phosphate (R01512, EC 2.7.2.3). Catalysed by phosphoglycerate kinase: pgk (CMASS_05620).
Step 8: 3-Phospho-D-glycerate <=> 2-Phospho-D-glycerate. 2-Phospho-D-glycerate <=> 3-Phospho-D-glycerate (R01518, EC 5.4.2.11). Catalysed by 2,3-bisphosphoglycerate-dependent phosphoglycerate mutase: gpmA (CMASS_01225).
Step 9: 2-Phospho-D-glycerate <=> Phosphoenolpyruvate. 2-Phospho-D-glycerate <=> Phosphoenolpyruvate + H2O (R00658, EC 4.2.1.11). Catalysed by enolase 1/2/3: eno (CMASS_03675).
Step 10: Phosphoenolpyruvate => Pyruvate. ATP + Pyruvate <=> ADP + Phosphoenolpyruvate (R00200, EC 2.7.1.40). Catalysed by pyruvate kinase: pyk (CMASS_06850).

Reaction sequence 2
Step 1: Acetyl-CoA + Oxaloacetate <=> Citrate. Citrate + CoA <=> Acetyl-CoA + H2O + Oxaloacetate (R00351, EC 2.3.3.1, 2.3.3.5). Catalysed by citrate synthase: gltA2 (CMASS_03145); 2-methylcitrate synthase: prpC2 (CMASS_02355).
Step 2: Citrate => Isocitrate. Citrate <=> cis-Aconitate + H2O (R01325, EC 4.2.1.3). Catalysed by aconitate hydratase: acn (CMASS_05470). Then: Isocitrate <=> cis-Aconitate + H2O (R01900, EC 4.2.1.3). Catalysed by aconitate hydratase: acn. Alternatively: Citrate <=> Isocitrate (R01324, EC 4.2.1.3). Catalysed by aconitate hydratase: acn.
Step 3: Isocitrate => 2-Oxoglutarate. Isocitrate + NADP+ <=> Oxalosuccinate + NADPH + H+ (R01899, EC 1.1.1.42). Catalysed by isocitrate dehydrogenase: icd (CMASS_02250). Then: Oxalosuccinate <=> 2-Oxoglutarate + CO2 (R00268, EC 1.1.1.42). Catalysed by isocitrate dehydrogenase: icd. Alternatively: Isocitrate + NADP+ <=> 2-Oxoglutarate + CO2 + NADPH + H+ (R00267, EC 1.1.1.42). Catalysed by isocitrate dehydrogenase: icd.
Step 4: 2-Oxoglutarate + Enzyme N6-(lipoyl)lysine => [Dihydrolipoyllysine-residue succinyltransferase] S-succinyldihydrolipoyllysine. 2-Oxoglutarate + Thiamin diphosphate <=> 3-Carboxy-1-hydroxypropyl-ThPP + CO2 (R00621, EC 1.2.4.2). Catalysed by multifunctional 2-oxoglutarate metabolism enzyme: odhA (CMASS_04140). Then: 3-Carboxy-1-hydroxypropyl-ThPP + Enzyme N6-(lipoyl)lysine <=> [Dihydrolipoyllysine-residue succinyltransferase] S-succinyldihydrolipoyllysine + Thiamin diphosphate (R03316, EC 1.2.4.2). Catalysed by multifunctional 2-oxoglutarate metabolism enzyme: odhA. Alternatively: 2-Oxoglutarate + Enzyme N6-(lipoyl)lysine <=> [Dihydrolipoyllysine-residue succinyltransferase] S-succinyldihydrolipoyllysine + CO2 (R01700, EC 1.2.4.2). Catalysed by multifunctional 2-oxoglutarate metabolism enzyme: odhA.
Step 5: [Dihydrolipoyllysine-residue succinyltransferase] S-succinyldihydrolipoyllysine => Succinyl-CoA + Enzyme N6-(dihydrolipoyl)lysine. Succinyl-CoA + Enzyme N6-(dihydrolipoyl)lysine <=> CoA + [Dihydrolipoyllysine-residue succinyltransferase] S-succinyldihydrolipoyllysine (R02570, EC 2.3.1.61). Catalysed by multifunctional 2-oxoglutarate metabolism enzyme: odhA.
Step 6: Enzyme N6-(dihydrolipoyl)lysine => Enzyme N6-(lipoyl)lysine. Enzyme N6-(dihydrolipoyl)lysine + NAD+ <=> Enzyme N6-(lipoyl)lysine + NADH + H+ (R07618, EC 1.8.1.4). Catalysed by dihydrolipoyl dehydrogenase: lpd (CMASS_01145).
Step 7: Succinyl-CoA <=> Succinate. Succinyl-CoA + Acetate <=> Acetyl-CoA + Succinate (R10343, EC 2.8.3.18). Catalysed by succinyl-CoA:acetate CoA-transferase: cat1 (CMASS_08590).
Step 8: Succinate <=> Fumarate. Quinone + Succinate <=> Hydroquinone + Fumarate (R02164, EC 1.3.5.1). Catalysed by succinate dehydrogenase flavoprotein subunit: frdA (CMASS_01160); succinate dehydrogenase iron-sulfur subunit: frdB (CMASS_01165); succinate dehydrogenase cytochrome b subunit: CMASS_01155.
Step 9: Fumarate <=> (S)-Malate. (S)-Malate <=> Fumarate + H2O (R01082, EC 4.2.1.2). Catalysed by fumarate hydratase, class II: fumC (CMASS_03805).
Step 10: (S)-Malate => Oxaloacetate. (S)-Malate + Quinone <=> Oxaloacetate + Hydroquinone (R00361, EC 1.1.5.4). Catalysed by malate dehydrogenase (quinone): mqo (CMASS_06545).

Reaction sequence 3
Step 1: beta-D-Glucose 6-phosphate => D-Glucono-1,5-lactone 6-phosphate. beta-D-Glucose 6-phosphate + NADP+ <=> D-Glucono-1,5-lactone 6-phosphate + NADPH + H+ (R02736, EC 1.1.1.363, 1.1.1.49). Catalysed by glucose-6-phosphate 1-dehydrogenase: zwf (CMASS_05595). Alternatively: beta-D-Glucose 6-phosphate + NAD+ <=> D-Glucono-1,5-lactone 6-phosphate + NADH + H+ (R10907, EC 1.1.1.363). Catalysed by glucose-6-phosphate 1-dehydrogenase: zwf.
Step 2: D-Glucono-1,5-lactone 6-phosphate => 6-Phospho-D-gluconate. D-Glucono-1,5-lactone 6-phosphate + H2O <=> 6-Phospho-D-gluconate (R02035, EC 3.1.1.31). Catalysed by 6-phosphogluconolactonase: pgl (CMASS_05605).
Step 3: 6-Phospho-D-gluconate => D-Ribulose 5-phosphate. 6-Phospho-D-gluconate + NADP+ <=> D-Ribulose 5-phosphate + CO2 + NADPH + H+ (R01528, EC 1.1.1.44). Catalysed by 6-phosphogluconate dehydrogenase: gndA (CMASS_05225). Alternatively: 6-Phospho-D-gluconate + NAD+ <=> D-Ribulose 5-phosphate + CO2 + NADH + H+ (R10221, EC 1.1.1.343). Catalysed by 6-phosphogluconate dehydrogenase: gndA.

Reaction sequence 4 (genes listed for only part of it)
Step 1: Oxaloacetate + Propanoyl-CoA <=> 2-Methylcitrate. 2-Methylcitrate + CoA <=> Propanoyl-CoA + Oxaloacetate + H2O (R00931, EC 2.3.3.5). Catalysed by 2-methylcitrate synthase: prpC2.
Step 2: 2-Methylcitrate => 2-Methyl-trans-aconitate. Reaction R11263. No gene is listed for this step.
Step 3: 2-Methyl-trans-aconitate => (Z)-But-2-ene-1,2,3-tricarboxylate. Reaction R11264. No gene is listed for this step.
- Alternative to steps 2-3: 2-Methylcitrate => (Z)-But-2-ene-1,2,3-tricarboxylate. 2-Methylcitrate <=> (Z)-But-2-ene-1,2,3-tricarboxylate + H2O (R04424, EC 4.2.1.79). Catalysed by 2-methylcitrate dehydratase: prpD (CMASS_02345).
Step 4: (Z)-But-2-ene-1,2,3-tricarboxylate <=> (2S,3R)-3-Hydroxybutane-1,2,3-tricarboxylate. (2S,3R)-3-Hydroxybutane-1,2,3-tricarboxylate <=> (Z)-But-2-ene-1,2,3-tricarboxylate + H2O (R04425, EC 4.2.1.99). Catalysed by aconitate hydratase A / 2-methylisocitrate dehydratase: acn.
Step 5: (2S,3R)-3-Hydroxybutane-1,2,3-tricarboxylate <=> Succinate. (2S,3R)-3-Hydroxybutane-1,2,3-tricarboxylate <=> Pyruvate + Succinate (R00409, EC 4.1.3.30). Catalysed by methylisocitrate lyase: bcpA (CMASS_02350).
Step 6: Succinate <=> Fumarate. Reaction R02164 (frdA, frdB, CMASS_01155), as in step 8 of reaction sequence 2.
Step 7: Fumarate <=> (S)-Malate. Reaction R01082 (fumC), as in step 9 of reaction sequence 2.
Step 8: (S)-Malate => Oxaloacetate. Reaction R00361 (mqo), as in step 10 of reaction sequence 2.

Reaction sequence 5
Step 1: Glycine + Lipoylprotein <=> [Protein]-S8-aminomethyldihydrolipoyllysine + CO2 (R03425, EC 1.4.4.2). Catalysed by glycine cleavage system P protein (glycine dehydrogenase): gcvP (CMASS_07250).
Step 2: [Protein]-S8-aminomethyldihydrolipoyllysine + Tetrahydrofolate <=> Dihydrolipoylprotein + 5,10-Methylenetetrahydrofolate + Ammonia (R04125, EC 2.1.2.10). Catalysed by glycine cleavage system T protein (aminomethyltransferase): gcvT (CMASS_07255).
Step 3: Dihydrolipoylprotein => Lipoylprotein. Dihydrolipoylprotein + NAD+ <=> Lipoylprotein + NADH + H+ (R03815, EC 1.8.1.4). Catalysed by dihydrolipoyl dehydrogenase: lpd.
Step 4: From the substrate of step 2: Glycine + Tetrahydrofolate => Ammonia + 5,10-Methylenetetrahydrofolate. Glycine + Tetrahydrofolate + NAD+ <=> 5,10-Methylenetetrahydrofolate + Ammonia + CO2 + NADH + H+ (R01221, EC 1.4.1.27). Catalysed by glycine cleavage system P protein (glycine dehydrogenase): gcvP; dihydrolipoyl dehydrogenase: lpd; glycine cleavage system T protein (aminomethyltransferase): gcvT; glycine cleavage system H protein: gcvH (CMASS_07260).

Reaction sequence 6
Step 1: L-Serine => O-Acetyl-L-serine. L-Serine + Acetyl-CoA <=> O-Acetyl-L-serine + CoA (R00586, EC 2.3.1.30). Catalysed by serine O-acetyltransferase: cysE (CMASS_08535).
Step 2: O-Acetyl-L-serine + Hydrogen sulfide => L-Cysteine. O-Acetyl-L-serine + Hydrogen sulfide <=> L-Cysteine + Acetate (R00897, EC 2.5.1.47). Catalysed by cysteine synthase: cysK1 (CMASS_08530).

Reaction sequence 7
Step 1: Acetyl-CoA <=> Acetyl phosphate. Acetyl-CoA + Orthophosphate <=> CoA + Acetyl phosphate (R00230, EC 2.3.1.8). Catalysed by phosphate acetyltransferase: pta (CMASS_09320).
Step 2: Acetyl phosphate <=> Acetate. ATP + Acetate <=> ADP + Acetyl phosphate (R00315, EC 2.7.2.1). Catalysed by acetate kinase: ackA (CMASS_09315).

Reaction sequence 8 (genes listed for only part of it)
Step 1: beta-D-Glucose 6-phosphate => D-Glucono-1,5-lactone 6-phosphate. Reaction R02736 (zwf), as in step 1 of reaction sequence 3. Alternatively: Reaction R10907 (zwf), as in step 1 of reaction sequence 3.
Step 2: D-Glucono-1,5-lactone 6-phosphate => 6-Phospho-D-gluconate. Reaction R02035 (pgl), as in step 2 of reaction sequence 3.
Step 3: 6-Phospho-D-gluconate => D-Ribulose 5-phosphate. Reaction R01528 (gndA), as in step 3 of reaction sequence 3. Alternatively: Reaction R10221 (gndA), as in step 3 of reaction sequence 3.
Step 4: D-Ribulose 5-phosphate <=> D-Xylulose 5-phosphate. Reaction R01529. No gene is listed for this step.
Step 5: From the product of step 3: D-Ribulose 5-phosphate <=> D-Ribose 5-phosphate. D-Ribose 5-phosphate <=> D-Ribulose 5-phosphate (R01056, EC 5.3.1.6). Catalysed by ribose 5-phosphate isomerase B: rpiB (CMASS_08025).
Step 6: D-Ribose 5-phosphate + D-Xylulose 5-phosphate <=> Sedoheptulose 7-phosphate + D-Glyceraldehyde 3-phosphate. Sedoheptulose 7-phosphate + D-Glyceraldehyde 3-phosphate <=> D-Ribose 5-phosphate + D-Xylulose 5-phosphate (R01641, EC 2.2.1.1). Catalysed by transketolase: tkt (CMASS_05585).
Step 7: Sedoheptulose 7-phosphate + D-Glyceraldehyde 3-phosphate <=> D-Erythrose 4-phosphate + D-Fructose 6-phosphate (R08575, EC 2.2.1.2). Catalysed by transaldolase: tal (CMASS_05590).
Step 8: D-Erythrose 4-phosphate + D-Xylulose 5-phosphate <=> D-Fructose 6-phosphate + D-Glyceraldehyde 3-phosphate. D-Fructose 6-phosphate + D-Glyceraldehyde 3-phosphate <=> D-Erythrose 4-phosphate + D-Xylulose 5-phosphate (R01067, EC 2.2.1.1). Catalysed by transketolase: tkt.
Step 9: D-Fructose 6-phosphate <=> alpha-D-Glucose 6-phosphate. Reaction R13199 (pgi), as in step 2 of reaction sequence 1.
Step 10: alpha-D-Glucose 6-phosphate <=> beta-D-Glucose 6-phosphate (R02739, EC 5.3.1.9). Catalysed by glucose-6-phosphate isomerase: pgi.

Reaction sequence 9 (genes listed for only part of it)
Step 1: CO2 + D-Ribulose 1,5-bisphosphate => 3-Phospho-D-glycerate. Reaction R00024. No gene is listed for this step.
Step 2: 3-Phospho-D-glycerate <=> 3-Phospho-D-glyceroyl phosphate. Reaction R01512 (pgk), as in step 7 of reaction sequence 1.
Step 3: 3-Phospho-D-glyceroyl phosphate <=> D-Glyceraldehyde 3-phosphate. Reaction R01061 (gap1, gap2), as in step 6 of reaction sequence 1.
Step 4: D-Glyceraldehyde 3-phosphate <=> Glycerone phosphate. Reaction R01015 (tpiA), as in step 5 of reaction sequence 1.
Step 5: D-Glyceraldehyde 3-phosphate + Glycerone phosphate <=> D-Fructose 1,6-bisphosphate. Reaction R01068 (fba), as in step 4 of reaction sequence 1.
Step 6: D-Fructose 1,6-bisphosphate => D-Fructose 6-phosphate. D-Fructose 1,6-bisphosphate + H2O <=> D-Fructose 6-phosphate + Orthophosphate (R00762, EC 3.1.3.11). Catalysed by fructose-1,6-bisphosphatase II: glpX (CMASS_03810).
Step 7: D-Fructose 6-phosphate + D-Glyceraldehyde 3-phosphate <=> D-Erythrose 4-phosphate + D-Xylulose 5-phosphate. Reaction R01067 (tkt), as in step 8 of reaction sequence 8.
Step 8: D-Erythrose 4-phosphate + Glycerone phosphate => Sedoheptulose 1,7-bisphosphate. Sedoheptulose 1,7-bisphosphate <=> Glycerone phosphate + D-Erythrose 4-phosphate (R01829, EC 4.1.2.13). Catalysed by fructose-bisphosphate aldolase, class II: fba.
Step 9: From the product of step 7: D-Erythrose 4-phosphate + D-Fructose 6-phosphate <=> Sedoheptulose 7-phosphate + D-Glyceraldehyde 3-phosphate. Reaction R08575 (tal), as in step 7 of reaction sequence 8.
Step 10: From the product of step 8: Sedoheptulose 1,7-bisphosphate => Sedoheptulose 7-phosphate. Reaction R01845. No gene is listed for this step.
Step 11: Sedoheptulose 7-phosphate + D-Glyceraldehyde 3-phosphate <=> D-Ribose 5-phosphate + D-Xylulose 5-phosphate. Reaction R01641 (tkt), as in step 6 of reaction sequence 8.
Step 12: D-Ribose 5-phosphate <=> D-Ribulose 5-phosphate. Reaction R01056 (rpiB), as in step 5 of reaction sequence 8.
Step 13: From the product of step 11: D-Xylulose 5-phosphate <=> D-Ribulose 5-phosphate. Reaction R01529. No gene is listed for this step.
Step 14: D-Ribulose 5-phosphate => D-Ribulose 1,5-bisphosphate. Reaction R01523. No gene is listed for this step.

Reaction sequence 10 (genes listed for only part of it)
Step 1: 3-Phospho-D-glycerate => 3-Phosphonooxypyruvate. 3-Phospho-D-glycerate + NAD+ <=> 3-Phosphonooxypyruvate + NADH + H+ (R01513, EC 1.1.1.95). Catalysed by D-3-phosphoglycerate dehydrogenase / 2-oxoglutarate reductase: serA (CMASS_04665).
Step 2: 3-Phosphonooxypyruvate => O-Phospho-L-serine. O-Phospho-L-serine + 2-Oxoglutarate <=> 3-Phosphonooxypyruvate + L-Glutamate (R04173, EC 2.6.1.52). Catalysed by phosphoserine aminotransferase: serC (CMASS_03140).
Step 3: O-Phospho-L-serine => L-Serine. Reaction R00582. No gene is listed for this step.

Further reactions
- Acetyl-CoA => Malonyl-CoA. ATP + Acetyl-CoA + HCO3- <=> ADP + Orthophosphate + Malonyl-CoA (R00742, EC 6.4.1.2). Catalysed by acetyl-CoA/propionyl-CoA/long-chain acyl-CoA carboxylase, biotin carboxylase, biotin carboxyl carrier protein: accA1 (CMASS_02370), cfiB2 (CMASS_02490).
- Propanoyl-CoA => (S)-Methylmalonyl-CoA. ATP + Propanoyl-CoA + HCO3- <=> ADP + Orthophosphate + (S)-Methylmalonyl-CoA (R01859, EC 6.4.1.3). Catalysed by propionyl-CoA carboxylase beta subunit: accD1 (CMASS_02400); acetyl-CoA/propionyl-CoA/long-chain acyl-CoA carboxylase, biotin carboxylase, biotin carboxyl carrier protein: accA1, cfiB2.
- Pyruvate => Oxaloacetate. ATP + Pyruvate + HCO3- <=> ADP + Orthophosphate + Oxaloacetate (R00344, EC 6.4.1.1). Catalysed by pyruvate carboxylase: cfiB1 (CMASS_02360).
- Hydrogen peroxide => Oxygen. 2 Hydrogen peroxide <=> Oxygen + 2 H2O (R00009, EC 1.11.1.6). Catalysed by catalase: katA (CMASS_00890).
- Glycine => L-Serine. 5,10-Methylenetetrahydrofolate + Glycine + H2O <=> Tetrahydrofolate + L-Serine (R00945, EC 2.1.2.1). Catalysed by glycine hydroxymethyltransferase: glyA1 (CMASS_03755).
- Formate + Tetrahydrofolate => 10-Formyltetrahydrofolate. Tetrahydrofolate + Formate + ATP <=> ADP + Orthophosphate + 10-Formyltetrahydrofolate (R00943, EC 6.3.4.3). Catalysed by formate--tetrahydrofolate ligase: fhs (CMASS_05375).
- 10-Formyltetrahydrofolate => 5,10-Methenyltetrahydrofolate. 5,10-Methenyltetrahydrofolate + H2O <=> 10-Formyltetrahydrofolate + H+ (R01655, EC 3.5.4.9). Catalysed by methylenetetrahydrofolate dehydrogenase (NADP+) / methenyltetrahydrofolate cyclohydrolase: folD (CMASS_02225).
- 5,10-Methenyltetrahydrofolate => 5,10-Methylenetetrahydrofolate. 5,10-Methylenetetrahydrofolate + NADP+ <=> 5,10-Methenyltetrahydrofolate + NADPH (R01220, EC 1.5.1.5). Catalysed by methylenetetrahydrofolate dehydrogenase (NADP+) / methenyltetrahydrofolate cyclohydrolase: folD.
- 5,10-Methylenetetrahydrofolate => 5-Methyltetrahydrofolate. 5-Methyltetrahydrofolate + NAD+ <=> 5,10-Methylenetetrahydrofolate + NADH + H+ (R07168, EC 1.5.1.54). Catalysed by methylenetetrahydrofolate reductase (NADH): metF (CMASS_00175).
- Glycerone => Glycerone phosphate. ATP + Glycerone <=> ADP + Glycerone phosphate (R01011, EC 2.7.1.29). Catalysed by triose/dihydroxyacetone kinase / FAD-AMP lyase (cyclizing): dhaK (CMASS_10135).
- D-Ribose 5-phosphate <=> 5-Phospho-alpha-D-ribose 1-diphosphate. ATP + D-Ribose 5-phosphate <=> AMP + 5-Phospho-alpha-D-ribose 1-diphosphate (R01049, EC 2.7.6.1). Catalysed by ribose-phosphate pyrophosphokinase: prs (CMASS_03610).
- Pyruvate => Acetyl-CoA. Pyruvate + CoA + NAD+ <=> Acetyl-CoA + CO2 + NADH + H+ (R00209, EC 1.2.1.104). Catalysed by pyruvate dehydrogenase E1 component: aceE (CMASS_07420); dihydrolipoyl dehydrogenase: lpd; pyruvate dehydrogenase E2 component (dihydrolipoyllysine-residue acetyltransferase): aceF (CMASS_07245).
- 2-Oxoglutarate => Succinyl-CoA. 2-Oxoglutarate + CoA + NAD+ <=> Succinyl-CoA + CO2 + NADH + H+ (R08549, EC 1.2.1.105). Catalysed by dihydrolipoyl dehydrogenase: lpd; multifunctional 2-oxoglutarate metabolism enzyme: odhA.
- alpha-D-Glucose 6-phosphate <=> beta-D-Fructose 6-phosphate (R02740, EC 5.3.1.9). Catalysed by glucose-6-phosphate isomerase: pgi.
- L-Serine => Ammonia + Pyruvate. L-Serine <=> Pyruvate + Ammonia (R00220, EC 4.3.1.17). Catalysed by L-serine dehydratase: sdaA1 (CMASS_05825), sdaA2 (CMASS_06125), sdaA3 (CMASS_06135).
- Ammonia => Carbamoyl phosphate. ATP + Ammonia + HCO3- <=> ADP + Carbamoyl phosphate + H2O (R00150, EC 2.7.2.2). Catalysed by carbamate kinase: arcC1 (CMASS_08975).
- Formate => CO2. Formate + NAD+ <=> H+ + CO2 + NADH (R00519, EC 1.17.1.9). Catalysed by formate dehydrogenase major subunit: fdhA (CMASS_03935), fdnG (CMASS_03940); formate dehydrogenase iron-sulfur subunit: fdnH (CMASS_03945).
- D-Gluconic acid => 6-Phospho-D-gluconate. ATP + D-Gluconic acid <=> ADP + 6-Phospho-D-gluconate (R01737, EC 2.7.1.12). Catalysed by gluconokinase: gntK (CMASS_08285).
- Formamide => Formate + Ammonia. Formamide + H2O <=> Formate + Ammonia (R00524, EC 3.5.1.49). Catalysed by formamidase: amdA1 (CMASS_01765).

Name of this pathway: Carbon metabolism - Corynebacterium massiliense
KEGG pathway cmas01200
Class: Pathway map

Modules complete in this genome
- Cysteine biosynthesis, serine => cysteine (M00021)
- Citrate cycle, first carbon oxidation, oxaloacetate => 2-oxoglutarate (M00010)
- Citrate cycle, second carbon oxidation, 2-oxoglutarate => oxaloacetate (M00011)
- Glycolysis, core module involving three-carbon compounds (M00002)
- PRPP biosynthesis, ribose-5P => PRPP (M00005)
- Pentose phosphate pathway, oxidative phase, glucose-6P => ribulose-5P (M00006)
- Glycolysis (Embden-Meyerhof pathway), glucose => pyruvate (M00001)
- Citrate cycle (TCA cycle, Krebs cycle) (M00009)
- Glycine cleavage system (M00621)
- Phosphate acetyltransferase-acetate kinase pathway, acetyl-CoA => acetate (M00579)
- Pyruvate oxidation, pyruvate => acetyl-CoA (M00307)
- Methylcitrate cycle (M00982)
